Pathway: Fatty acid metabolism - Prochlorococcus sp. RSP50
KEGG pathway pror01212
Organism: Prochlorococcus sp. RSP50 (Prokaryotes > Bacteria > Cyanobacteriota > Synechococcales)
Derived from the reference map by orthology, which does not show that the pathway is active here.
Only part of this genome's gene assignments is listed here.
Class: Pathway map

[Reactions]
- Acetyl-[acyl-carrier protein] + Malonyl-[acyl-carrier protein] => Acetoacetyl-[acp]. Acetyl-[acyl-carrier protein] + Malonyl-[acyl-carrier protein] <=> Acetoacetyl-[acp] + CO2 + Acyl-carrier protein (R04355, EC 2.3.1.179). Catalysed by 3-oxoacyl-[acyl-carrier-protein] synthase II: BSR22_02520.
- Butyryl-[acp] + Malonyl-[acyl-carrier protein] => 3-Oxohexanoyl-[acp]. Butyryl-[acp] + Malonyl-[acyl-carrier protein] <=> 3-Oxohexanoyl-[acp] + CO2 + Acyl-carrier protein (R04952, EC 2.3.1.179). Catalysed by 3-oxoacyl-[acyl-carrier-protein] synthase II: BSR22_02520.
- Hexanoyl-[acp] + Malonyl-[acyl-carrier protein] => 3-Oxooctanoyl-[acp]. Hexanoyl-[acp] + Malonyl-[acyl-carrier protein] <=> 3-Oxooctanoyl-[acp] + CO2 + Acyl-carrier protein (R04957, EC 2.3.1.179). Catalysed by 3-oxoacyl-[acyl-carrier-protein] synthase II: BSR22_02520.
- Octanoyl-[acp] + Malonyl-[acyl-carrier protein] => 3-Oxodecanoyl-[acp]. Octanoyl-[acp] + Malonyl-[acyl-carrier protein] <=> 3-Oxodecanoyl-[acp] + CO2 + Acyl-carrier protein (R04960, EC 2.3.1.179). Catalysed by 3-oxoacyl-[acyl-carrier-protein] synthase II: BSR22_02520.
- Decanoyl-[acp] + Malonyl-[acyl-carrier protein] => 3-Oxododecanoyl-[acp]. Decanoyl-[acp] + Malonyl-[acyl-carrier protein] <=> 3-Oxododecanoyl-[acp] + CO2 + Acyl-carrier protein (R04963, EC 2.3.1.179). Catalysed by 3-oxoacyl-[acyl-carrier-protein] synthase II: BSR22_02520.
- Dodecanoyl-[acyl-carrier protein] + Malonyl-[acyl-carrier protein] => 3-Oxotetradecanoyl-[acp]. Dodecanoyl-[acyl-carrier protein] + Malonyl-[acyl-carrier protein] <=> 3-Oxotetradecanoyl-[acp] + CO2 + Acyl-carrier protein (R04726, EC 2.3.1.179). Catalysed by 3-oxoacyl-[acyl-carrier-protein] synthase II: BSR22_02520.
- Tetradecanoyl-[acp] + Malonyl-[acyl-carrier protein] => 3-Oxohexadecanoyl-[acp]. Tetradecanoyl-[acp] + Malonyl-[acyl-carrier protein] <=> 3-Oxohexadecanoyl-[acp] + CO2 + Acyl-carrier protein (R04968, EC 2.3.1.179). Catalysed by 3-oxoacyl-[acyl-carrier-protein] synthase II: BSR22_02520.
- Hexadecanoyl-[acp] => 3-Oxostearoyl-[acp]. Hexadecanoyl-[acp] + Malonyl-[acyl-carrier protein] <=> 3-Oxostearoyl-[acp] + Acyl-carrier protein + CO2 (R07762, EC 2.3.1.179). Catalysed by 3-oxoacyl-[acyl-carrier-protein] synthase II: BSR22_02520.
